One subsystem of AGORA2 Ewingella americana ATCC 33852, a genome-scale metabolic model of Ewingella americana ATCC 33852, version 2.01: 7 reactions and 12 genes.

1. (5-Glutamyl)-peptide:amino-acid 5-glutamyltransferase, EC 2.3.2.2
   L-3-Cyanoalanine + L-glutamate + H+ ⇌ gamma-Glutamyl-beta-cyanoalanine + H2O  (cytosol)
   Genes: GEAM_RS13815 or GEAM_RS02535
   MetaNetX MNXR74185

2. (5-Glutamyl)-peptide:amino-acid 5-glutamyltransferase, EC 2.3.2.2
   L-3-Cyanoalanine + L-glutamate + 2 H+ → gamma-Glutamyl-3-aminopropiononitrile + CO2 + H2O  (cytosol)
   Genes: GEAM_RS02535 or GEAM_RS13815
   MetaNetX MNXR79647

3. Alanyl Aminopeptidase (Cys-Gly), EC 3.4.11.1, 3.4.11.2, 3.4.11.23, 3.4.13.-, 3.4.13.18
   L-cysteinylglycine + H2O → L-cysteine + Glycine  (cytosol)
   Genes: (GEAM_RS20690 or GEAM_RS14575) or GEAM_RS00495 or GEAM_RS05275 or GEAM_RS02680 or GEAM_RS04830 or GEAM_RS03215 or GEAM_RS04830
   Rhea 28786; KEGG R00899; MetaNetX MNXR95828

4. Gamma-Glutamylcysteine Synthetase, EC 6.3.2.2
   ATP + L-cysteine + L-glutamate → ADP + gamma-L-Glutamyl-L-cysteine + H+ + phosphate  (cytosol)
   Genes: GEAM_RS02140
   Rhea 13288; KEGG R00894; MetaNetX MNXR100074

5. Gamma-glutamyltransferase, EC 2.3.2.2
   L-cysteinylglycine + L-glutamate → Reduced glutathione + H2O  (cytosol)
   Genes: GEAM_RS13815 or GEAM_RS02535
   MetaNetX MNXR31648

6. Glutathione Peroxidase, EC 1.11.1.9
   2 Reduced glutathione + Hydrogen peroxide → Oxidized glutathione + 2 H2O  (cytosol)
   Genes: GEAM_RS10375
   MetaNetX MNXR2828

7. glutathione disulfide reductase, EC 1.8.1.7
   2 Reduced glutathione + NADP+ ⇌ Oxidized glutathione + H+ + NADPH  (cytosol)
   Genes: GEAM_RS17475
   MetaNetX MNXR2826

Genes: GEAM_RS13815, GEAM_RS02535, GEAM_RS20690, GEAM_RS14575, GEAM_RS00495, GEAM_RS05275, GEAM_RS02680, GEAM_RS04830, GEAM_RS03215, GEAM_RS02140, GEAM_RS10375, GEAM_RS17475

Subsystem: Glutathione metabolism